One subsystem of akk_GCF_026072915.1 (Zhangjyfree/fast-mic-manuscript), a genome-scale metabolic model of an organism or community that the file does not name: 37 reactions and 12 genes.

1. 2-phospho-D-glycerate hydro-lyase (phosphoenolpyruvate-forming), EC 4.2.1.11
   2-Phospho-D-glycerate <=> H2O + Phosphoenolpyruvate  (cytosol)
   Genes: NZ_AP025943_1_1615 or NZ_AP025943_1_961
   KEGG R00658; MetaNetX MNXR97932

2. ATP:pyruvate 2-O-phosphotransferase, EC 2.7.1.40
   H+ + ADP + Phosphoenolpyruvate => Pyruvate + ATP  (cytosol)
   Genes: NZ_AP025943_1_1445
   KEGG R00200; MetaNetX MNXR103371

3. GTP:pyruvate 2-O-phosphotransferase, EC 2.7.1.40
   H+ + Phosphoenolpyruvate + GDP => Pyruvate + GTP  (cytosol)
   Genes: NZ_AP025943_1_1445
   KEGG R00430; MetaNetX MNXR100460

4. CTP:pyruvate 2-O-phosphotransferase, EC 2.7.1.40
   H+ + Phosphoenolpyruvate + CDP => Pyruvate + CTP  (cytosol)
   Genes: NZ_AP025943_1_1445
   KEGG R00572; MetaNetX MNXR103373

5. CTP:D-fructose-6-phosphate 1-phosphotransferase, EC 2.7.1.11
   CTP + D-fructose-6-phosphate => H+ + CDP + D-fructose-1,6-bisphosphate  (cytosol)
   Genes: NZ_AP025943_1_1721 or NZ_AP025943_1_279
   KEGG R00767; MetaNetX MNXR106674

6. D-fructose-1,6-bisphosphate D-glyceraldehyde-3-phosphate-lyase (glycerone-phosphate-forming), EC 4.1.2.13
   D-fructose-1,6-bisphosphate <=> Glycerone-phosphate + Glyceraldehyde3-phosphate  (cytosol)
   Genes: NZ_AP025943_1_859
   KEGG R01068; MetaNetX MNXR99459

7. D-glyceraldehyde-3-phosphate aldose-ketose-isomerase, EC 5.3.1.1
   Glyceraldehyde3-phosphate <=> Glycerone-phosphate  (cytosol)
   Genes: NZ_AP025943_1_649
   KEGG R01015; MetaNetX MNXR104918

8. Sedoheptulose 1,7-bisphosphate D-glyceraldehyde-3-phosphate-lyase, EC 4.1.2.13
   Sedoheptulose 1,7-bisphosphate <=> Glycerone-phosphate + D-Erythrose4-phosphate  (cytosol)
   Genes: NZ_AP025943_1_859
   KEGG R01829; MetaNetX MNXR99461

9. D-Fructose 1-phosphate D-glyceraldehyde-3-phosphate-lyase, EC 4.1.2.13
   D-fructose-1-phosphate <=> Glycerone-phosphate + D-Glyceraldehyde  (cytosol)
   Genes: NZ_AP025943_1_859
   KEGG R02568; MetaNetX MNXR99460

10. beta-D-fructose-1,6-bisphosphate D-glyceraldehyde-3-phosphate-lyase (glycerone-phosphate-forming), EC 4.1.2.13
   1,6-di-O-phosphonato-beta-D-fructofuranose <=> Glycerone-phosphate + Glyceraldehyde3-phosphate  (cytosol)
   Genes: NZ_AP025943_1_859

11. D-glyceraldehyde 3-phosphate:NADP+ oxidoreductase, EC 1.2.1.9
   H2O + NADP + Glyceraldehyde3-phosphate => 2 H+ + NADPH + 3-Phosphoglycerate  (cytosol)
   KEGG R01058; MetaNetX MNXR106811

12. ATP:3-phospho-D-glycerate 1-phosphotransferase, EC 2.7.2.3
   ATP + 3-Phosphoglycerate <=> ADP + 1,3-Bisphospho-D-glycerate  (cytosol)
   Genes: NZ_AP025943_1_360
   KEGG R01512; MetaNetX MNXR102538

13. D-Glyceraldehyde-3-phosphate:NAD+ oxidoreductase(phosphorylating), EC 1.2.1.12
   Phosphate + NAD + Glyceraldehyde3-phosphate <=> H+ + NADH + 1,3-Bisphospho-D-glycerate  (cytosol)
   Genes: NZ_AP025943_1_361
   KEGG R01061; MetaNetX MNXR100040

14. 2-Phospho-D-glycerate 2,3-phosphomutase, EC 5.4.2.12
   2-Phospho-D-glycerate <=> 3-Phosphoglycerate  (cytosol)
   Genes: NZ_AP025943_1_1050 or NZ_AP025943_1_571
   KEGG R01518; MetaNetX MNXR102547

15. CTP:Sedoheptulose 7-phosphate 1-phosphotransferase, EC 2.7.1.11
   CTP + Sedoheptulose7-phosphate => H+ + CDP + Sedoheptulose 1,7-bisphosphate  (cytosol)
   Genes: NZ_AP025943_1_1721 or NZ_AP025943_1_279

16. CTP:D-Tagatose 6-phosphate 1-phosphotransferase, EC 2.7.1.11
   CTP + D-Tagatose 6-phosphate => H+ + CDP + D-Tagatose 1,6-biphosphate  (cytosol)
   Genes: NZ_AP025943_1_1721 or NZ_AP025943_1_279
   KEGG R03237; MetaNetX MNXR108039

17. CTP:D-fructose-6-phosphate 1-phosphotransferase, EC 2.7.1.11
   CTP + 6-O-phosphonato-beta-D-fructofuranose => H+ + CDP + 1,6-di-O-phosphonato-beta-D-fructofuranose  (cytosol)
   Genes: NZ_AP025943_1_1721 or NZ_AP025943_1_279

18. UTP:pyruvate 2-O-phosphotransferase, EC 2.7.1.40
   H+ + UDP + Phosphoenolpyruvate => Pyruvate + UTP  (cytosol)
   Genes: NZ_AP025943_1_1445
   KEGG R00659; MetaNetX MNXR103372

19. UTP:D-fructose-6-phosphate 1-phosphotransferase, EC 2.7.1.11
   UTP + D-fructose-6-phosphate => H+ + UDP + D-fructose-1,6-bisphosphate  (cytosol)
   Genes: NZ_AP025943_1_1721 or NZ_AP025943_1_279
   KEGG R00769; MetaNetX MNXR106676

20. UTP:Sedoheptulose 7-phosphate 1-phosphotransferase, EC 2.7.1.11
   UTP + Sedoheptulose7-phosphate => H+ + UDP + Sedoheptulose 1,7-bisphosphate  (cytosol)
   Genes: NZ_AP025943_1_1721 or NZ_AP025943_1_279

21. UTP:D-Tagatose 6-phosphate 1-phosphotransferase, EC 2.7.1.11
   UTP + D-Tagatose 6-phosphate => H+ + UDP + D-Tagatose 1,6-biphosphate  (cytosol)
   Genes: NZ_AP025943_1_1721 or NZ_AP025943_1_279
   KEGG R03238; MetaNetX MNXR108040

22. UTP:D-fructose-6-phosphate 1-phosphotransferase, EC 2.7.1.11
   UTP + 6-O-phosphonato-beta-D-fructofuranose => H+ + UDP + 1,6-di-O-phosphonato-beta-D-fructofuranose  (cytosol)
   Genes: NZ_AP025943_1_1721 or NZ_AP025943_1_279

23. ITP:pyruvate 2-O-phosphotransferase, EC 2.7.1.40
   H+ + Phosphoenolpyruvate + IDP => Pyruvate + ITP  (cytosol)
   Genes: NZ_AP025943_1_1445
   KEGG R00724; MetaNetX MNXR103374

24. ITP:D-fructose-6-phosphate 1-phosphotransferase, EC 2.7.1.11
   ITP + D-fructose-6-phosphate => H+ + IDP + D-fructose-1,6-bisphosphate  (cytosol)
   Genes: NZ_AP025943_1_1721 or NZ_AP025943_1_279
   KEGG R00770; MetaNetX MNXR106677

25. ITP:Sedoheptulose 7-phosphate 1-phosphotransferase, EC 2.7.1.11
   ITP + Sedoheptulose7-phosphate => H+ + IDP + Sedoheptulose 1,7-bisphosphate  (cytosol)
   Genes: NZ_AP025943_1_1721 or NZ_AP025943_1_279

26. ITP:D-Tagatose 6-phosphate 1-phosphotransferase, EC 2.7.1.11
   ITP + D-Tagatose 6-phosphate => H+ + IDP + D-Tagatose 1,6-biphosphate  (cytosol)
   Genes: NZ_AP025943_1_1721 or NZ_AP025943_1_279
   KEGG R03239; MetaNetX MNXR108041

27. ITP:D-fructose-6-phosphate 1-phosphotransferase, EC 2.7.1.11
   ITP + 6-O-phosphonato-beta-D-fructofuranose => H+ + IDP + 1,6-di-O-phosphonato-beta-D-fructofuranose  (cytosol)
   Genes: NZ_AP025943_1_1721 or NZ_AP025943_1_279

28. dATP:pyruvate 2-O-phosphotransferase, EC 2.7.1.40
   H+ + Phosphoenolpyruvate + dADP => Pyruvate + dATP  (cytosol)
   Genes: NZ_AP025943_1_1445
   KEGG R01138; MetaNetX MNXR97145

29. dGTP:pyruvate 2-O-phosphotransferase, EC 2.7.1.40
   H+ + Phosphoenolpyruvate + dGDP => Pyruvate + dGTP  (cytosol)
   Genes: NZ_AP025943_1_1445
   KEGG R01858; MetaNetX MNXR95613

30. NTP:pyruvate O2-phosphotransferase, EC 2.7.1.40
   H+ + Phosphoenolpyruvate + NDP => Pyruvate + NTP  (cytosol)
   Genes: NZ_AP025943_1_1445
   KEGG R02320; MetaNetX MNXR107441

31. ATP:D-fructose-6-phosphate 1-phosphotransferase, EC 2.7.1.11
   ATP + D-fructose-6-phosphate => H+ + ADP + D-fructose-1,6-bisphosphate  (cytosol)
   Genes: NZ_AP025943_1_1721 or NZ_AP025943_1_279
   KEGG R00756; MetaNetX MNXR106666

32. diphosphate:D-fructose-6-phosphate 1-phosphotransferase, EC 2.7.1.90
   PPi + D-fructose-6-phosphate => Phosphate + H+ + D-fructose-1,6-bisphosphate  (cytosol)
   Genes: NZ_AP025943_1_279 or NZ_AP025943_1_67
   KEGG R00764; MetaNetX MNXR106672

33. ATP:Sedoheptulose 7-phosphate 1-phosphotransferase, EC 2.7.1.11
   ATP + Sedoheptulose7-phosphate => H+ + ADP + Sedoheptulose 1,7-bisphosphate  (cytosol)
   Genes: NZ_AP025943_1_1721 or NZ_AP025943_1_279
   KEGG R01843; MetaNetX MNXR102510

34. ATP:D-tagatose-6-phosphate 1-phosphotransferase, EC 2.7.1.11
   ATP + D-Tagatose 6-phosphate => H+ + ADP + D-Tagatose 1,6-biphosphate  (cytosol)
   Genes: NZ_AP025943_1_1721 or NZ_AP025943_1_279
   KEGG R03236; MetaNetX MNXR102509

35. 3-Phospho-D-erythronate hydro-lyase, EC 4.2.1.11
   3-Phospho-D-erythronate <=> H2O + Phosphoenol-4-deoxy-3-tetrulosonate  (cytosol)
   Genes: NZ_AP025943_1_1615 or NZ_AP025943_1_961
   KEGG R04206; MetaNetX MNXR108733

36. diphosphate:beta-D-fructose-6-phosphate 1-phosphotransferase, EC 2.7.1.90
   PPi + 6-O-phosphonato-beta-D-fructofuranose => Phosphate + H+ + 1,6-di-O-phosphonato-beta-D-fructofuranose  (cytosol)
   Genes: NZ_AP025943_1_279 or NZ_AP025943_1_67

37. ATP:D-fructose-6-phosphate 1-phosphotransferase, EC 2.7.1.11
   ATP + 6-O-phosphonato-beta-D-fructofuranose => H+ + ADP + 1,6-di-O-phosphonato-beta-D-fructofuranose  (cytosol)
   Genes: NZ_AP025943_1_1721 or NZ_AP025943_1_279

Subsystem: glycolysis IV (plant cytosol)